# Pentose and glucuronate interconversions - Halomonas sp. GFAJ-1
KEGG pathway hag00040
Organism: Halomonas sp. GFAJ-1 (Prokaryotes > Bacteria > other Gammaproteobacteria > Halomonas)
The steps and any description are KEGG's general ones. This genome's genes are matched to them by orthology.
Class: Metabolism > Carbohydrate metabolism

Reactions:
- UDP-glucose <=> UDP-glucuronate. UDP-glucose + H2O + 2 NAD+ <=> UDP-glucuronate + 2 NADH + 2 H+ (R00286, EC 1.1.1.22). Catalysed by UDPglucose 6-dehydrogenase: BB497_12440, BB497_09440.
- D-Glucose 1-phosphate => UDP-glucose. UTP + D-Glucose 1-phosphate <=> Diphosphate + UDP-glucose (R00289, EC 2.7.7.9). Catalysed by UTP--glucose-1-phosphate uridylyltransferase: BB497_09665.
- 2,5-Dioxopentanoate => 2-Oxoglutarate. 2,5-Dioxopentanoate + NAD+ + H2O <=> 2-Oxoglutarate + NADH + H+ (R11768, EC 1.2.1.-). Catalysed by alpha-ketoglutaric semialdehyde dehydrogenase: BB497_09330.
- D-Ribulose 5-phosphate <=> D-Xylulose 5-phosphate (R01529, EC 5.1.3.1). Catalysed by ribulose-phosphate 3-epimerase: BB497_09305.
